Bacillus anthracis str. 'Ames Ancestor' (ModelSEED/ProjectNotebooks): Terpenoid backbone biosynthesis
Organism: Bacillus anthracis str. 'Ames Ancestor'
13 reactions and 11 genes.
The model file names no subsystems; reactions are grouped by the subsystem or pathway that their identifiers have in BiGG, VMH, KEGG or MetaCyc, so a group may be only a fragment of its pathway.

1. dimethyallyl diphosphate:NADP+ oxidoreductase, EC 1.17.1.2
   NADPH + H+ + 1-Hydroxy-2-methyl-2-butenyl 4-diphosphate → NADP + H2O + DMAPP  (cytosol)
   Genes: peg_4469

2. Dimethylallyl-diphosphate:isopentenyl-diphosphate, EC 2.5.1.1
   DMAPP + Isopentenyldiphosphate → Geranyldiphosphate + PPi  (cytosol)
   Genes: peg_4364

3. Geranyl-diphosphate:isopentenyl-diphosphate geranyltrans-transferase, EC 2.5.1.10
   Geranyldiphosphate + Isopentenyldiphosphate → PPi + Farnesyldiphosphate  (cytosol)
   Genes: peg_4364

4. trans,trans-Farnesyl-diphosphate:isopentenyl-diphosphate, EC 2.5.1.29
   Farnesyldiphosphate + Isopentenyldiphosphate → PPi + Geranylgeranyl diphosphate  (cytosol)
   Genes: peg_1719 and peg_1721

5. Isopentenyl-diphosphate delta3-delta2-isomerase, EC 5.3.3.2
   Isopentenyldiphosphate ⇌ DMAPP  (cytosol)
   Genes: peg_1706

6. isopentenyl-diphosphate:NAD(P)+ oxidoreductase, EC 1.17.1.2
   NADPH + H+ + 1-Hydroxy-2-methyl-2-butenyl 4-diphosphate → NADP + H2O + Isopentenyldiphosphate  (cytosol)
   Genes: peg_4469

7. di-trans,poly-cis-Decaprenyl-diphosphate:isopentenyl-diphosphate, EC 2.5.1.31
   trans,trans,cis-Geranylgeranyl diphosphate + 7 Isopentenyldiphosphate → 7 PPi + Bactoprenyl diphosphate  (cytosol)
   Genes: peg_3938

8. 1-hydroxy-2-methyl-2-(E)-butenyl 4-diphosphate reductase (ipdp), EC 1.17.1.2
   NADH + H+ + 1-Hydroxy-2-methyl-2-butenyl 4-diphosphate → NAD + H2O + Isopentenyldiphosphate  (cytosol)
   Genes: peg_4469

9. 1-Deoxy-D-xylulose-5-phosphate isomeroreductase, EC 1.1.1.267
   NADP + 2-C-methyl-D-erythritol4-phosphate ⇌ NADPH + 1-deoxy-D-xylulose5-phosphate + H+  (cytosol)
   Genes: peg_3936 or peg_3427

10. 1-hydroxy-2-methyl-2-(E)-butenyl 4-diphosphate reductase (dmpp), EC 1.17.1.2
   NADH + H+ + 1-Hydroxy-2-methyl-2-butenyl 4-diphosphate → NAD + H2O + DMAPP  (cytosol)
   Genes: peg_4469

11. CTP: 2-C-Methyl-D-erythritol 4-phosphate cytidylyltransferase, EC 2.7.7.60
   CTP + 2-C-methyl-D-erythritol4-phosphate ⇌ PPi + 4--cytidine5-diphospho-2-C-methyl-D-erythritol  (cytosol)
   Genes: peg_389

12. ATP: 4-(Cytidine 5'-diphospho)-2-C-methyl-D-erythritol, EC 2.7.1.148
   ATP + 4--cytidine5-diphospho-2-C-methyl-D-erythritol ⇌ 2-phospho-4--cytidine5-diphospho-2-C-methyl-D-erythritol + ADP  (cytosol)
   Genes: peg_348

13. 2-Phospho-4-(cytidine 5'-diphospho)-2-C-methyl-D-erythritol, EC 4.6.1.12
   2-phospho-4--cytidine5-diphospho-2-C-methyl-D-erythritol ⇌ 2-C-methyl-D-erythritol2-4-cyclodiphosphate + CMP  (cytosol)
   Genes: peg_390